One subsystem of Lactobacillus acidophilus strain L-55 (Tjmoutinho/Lactobacillus), a genome-scale metabolic model of Lactobacillus acidophilus: 7 reactions and 8 genes.
The model file names no subsystems; reactions are grouped by the subsystem or pathway that their identifiers have in BiGG, VMH, KEGG or MetaCyc, so a group may be only a fragment of its pathway.

1. beta-Alanyl-N(pai)-methyl-L-histidine hydrolase, EC 3.4.13.20, 3.4.13.5
   H2O + Anserine <-> beta-Alanine + 1-Methylhistidine  (cytosol)
   Genes: 1579__SBML_DOT8SBML_DOT__peg_._1727

2. 4-imidazolone-5-propanoate amidohydrolase, EC 3.5.2.7
   H2O + H+ + 4-Imidazolone-5-propanoate -> N-Formimino-L-glutamate  (cytosol)
   Genes: 1579__SBML_DOT8SBML_DOT__peg_._1780 or 1579__SBML_DOT8SBML_DOT__peg_._596

3. 5-Formiminotetrahydrofolate:L-glutamate N-formiminotransferase, EC 2.1.2.5
   L-Glutamate + 5-Formiminotetrahydrofolate <-> Tetrahydrofolate + N-Formimino-L-glutamate  (cytosol)
   Genes: 1579__SBML_DOT8SBML_DOT__peg_._1403

4. N-Formyl-L-aspartate amidohydrolase, EC 3.5.1.15, 3.5.1.8
   H2O + N-Formyl-L-aspartate <-> L-Aspartate + Formate  (cytosol)
   Genes: 1579__SBML_DOT8SBML_DOT__peg_._1303

5. N-Formimino-L-glutamate formiminohydrolase, EC 3.5.3.8
   L-Glutamate + Formamide -> H2O + N-Formimino-L-glutamate  (cytosol)
   Genes: 1579__SBML_DOT8SBML_DOT__peg_._1008

6. L-histidine carboxy-lyase (histamine-forming), EC 4.1.1.22, 4.1.1.28
   H+ + L-Histidine <-> CO2 + Histamine  (cytosol)
   Genes: 1579__SBML_DOT8SBML_DOT__peg_._663

7. D-erythro-1-(Imidazol-4-yl)glycerol 3-phosphate hydro-lyase, EC 4.2.1.19
   D-erythro-imidazol-glycerol-phosphate -> H2O + imidazole acetol-phosphate  (cytosol)
   Genes: 1579__SBML_DOT8SBML_DOT__peg_._659

Genes: 1579__SBML_DOT8SBML_DOT__peg_._1727, 1579__SBML_DOT8SBML_DOT__peg_._1780, 1579__SBML_DOT8SBML_DOT__peg_._596, 1579__SBML_DOT8SBML_DOT__peg_._1303, 1579__SBML_DOT8SBML_DOT__peg_._1008, 1579__SBML_DOT8SBML_DOT__peg_._663, 1579__SBML_DOT8SBML_DOT__peg_._659, 1579__SBML_DOT8SBML_DOT__peg_._1403

Subsystem: Histidine metabolism